One subsystem of Model Exported from COBRA Toolbox (emilpaulitz/PCM), a genome-scale metabolic model of an organism or community that the file does not name: 7 reactions and 4 genes.

1. L-arogenate:NADP+ oxidoreductase, EC 1.3.1.78
   Nicotinamide adenine dinucleotide phosphate + Arogenate + 0.111778 prot_G00225 -> Nicotinamide adenine dinucleotide phosphate - reduced + L-Tyrosine + CO2, carbon dioxide  (chloroplast)
   Genes: ATYo_0_1G24740
   Rhea 15417, 15418; KEGG R00733; MetaNetX MNXR106659

2. Chorismate pyruvatemutase, EC 5.4.99.5
   Chorismate + 2.43541e-05 prot_G00880 -> Prephenate  (chloroplast)
   Genes: ATYo_0_3G37990
   Rhea 13897, 13898; KEGG R01715; MetaNetX MNXR153200

3. Chorismate pyruvatemutase (reversible), EC 5.4.99.5
   Prephenate + 9.46846e-05 prot_G00880 -> Chorismate  (chloroplast)
   Genes: ATYo_0_3G37990
   Rhea 13897, 13898; KEGG R01715; MetaNetX MNXR153200

4. L-arogenate:2-oxoglutarate aminotransferase (reversible), EC 2.6.1.57, 2.6.1.78
   Aspartate + Prephenate + 0.217949 prot_Q9SIE1 -> Oxaloacetate + Arogenate  (chloroplast)
   Genes: At2g22250
   Rhea 20445, 20446; KEGG R01731; MetaNetX MNXR147400
   Note: Imported from aragem model, gpr from Uniprot

5. L-arogenate:2-oxoglutarate aminotransferase, EC 2.6.1.57, 2.6.1.78
   Oxaloacetate + Arogenate + 0.0283333 prot_Q9SIE1 -> Aspartate + Prephenate  (chloroplast)
   Genes: At2g22250
   Rhea 20445, 20446; KEGG R01731; MetaNetX MNXR147400
   Note: Imported from aragem model, gpr from Uniprot

6. L-arogenate:2-oxoglutarate aminotransferase (reversible), EC 2.6.1.79
   Glutamate + Prephenate + 0.196343 prot_G00526 -> alpha-Ketoglutarate, 2-Oxoglutarate + Arogenate  (chloroplast)
   Genes: ATYo_0_2G21800
   Rhea 22880, 22881; KEGG R07276; MetaNetX MNXR149850

7. L-arogenate:2-oxoglutarate aminotransferase, EC 2.6.1.79
   alpha-Ketoglutarate, 2-Oxoglutarate + Arogenate + 0.0589028 prot_G00526 -> Glutamate + Prephenate  (chloroplast)
   Genes: ATYo_0_2G21800
   Rhea 22880, 22881; KEGG R07276; MetaNetX MNXR149850

Genes: ATYo_0_1G24740, ATYo_0_3G37990, At2g22250, ATYo_0_2G21800

Subsystem: MetaCyc:L-tyrosine biosynthesis II